Model Exported from COBRA Toolbox (emilpaulitz/PCM): Shikimate Pathway
Organism: Arabidopsis thaliana
7 reactions and 12 genes.

1. 5-O-(1-Carboxyvinyl)-3-phosphoshikimate phosphate-lyase (chorismate-forming) (R01714), EC 4.2.3.5
   5-Enolpyruvyl-shikimate-3-phosphate => Orthophosphate + Chorismate  (chloroplast)
   Genes: LOC4332286

2. Phosphoenolpyruvate:D-erythrose-4-phosphate C-(1-carboxyvinyl)transferase (phosphate hydrolysing, 2-carboxy-2-oxoethyl-forming) (R01826), EC 2.5.1.54
   H2O, water + Phosphoenolpyruvate + Erythrose 4-phosphate <=> Orthophosphate + 3-Deoxy-D-arabino-heptulosonate-7-phosphate  (chloroplast)
   Genes: LOC4333014 or LOC4343946 or LOC4345872 or LOC4349410 or lcl_NC_029258.1_prot_XP_015630375.1_2598 or lcl_NC_029262.1_prot_XP_015646378.1_2666 or lcl_NC_029263.1_prot_XP_015650153.1_2156

3. 2-Dehydro-3-deoxy-D-arabino-heptonate 7-phosphate phosphate-lyase (cyclyzing) (R03083), EC 4.2.3.4
   3-Deoxy-D-arabino-heptulosonate-7-phosphate => Orthophosphate + 3-Dehydroquinate  (chloroplast)
   Genes: LOC4347717 or lcl_NC_029264.1_prot_XP_015612522.1_1951

4. 3-dehydroquinate hydro-lyase (R03084), EC 4.2.1.10
   3-Dehydroquinate <=> H2O, water + 3-Dehydroshikimate  (chloroplast)

5. shikimate:NADP+ 3-oxidoreductase (R02413), EC 1.1.1.25, 1.1.1.282
   NADPH + H+, proton + 3-Dehydroshikimate => NADP+ + Shikimate  (chloroplast)

6. SA kinase (SAK_h), EC 2.7.1.71
   Adenosine 5-triphosphate + Shikimate => Adenosine 5-diphosphate + H+, proton + Shikimate 3-phosphate  (chloroplast)

7. phosphoenolpyruvate:3-phosphoshikimate 5-O-(1-carboxyvinyl)-transferase (R03460), EC 2.5.1.19
   Phosphoenolpyruvate + Shikimate 3-phosphate <=> Orthophosphate + 5-Enolpyruvyl-shikimate-3-phosphate  (chloroplast)
   Genes: LOC4340026 or lcl_NC_029261.1_prot_XP_015643046.1_305